Vitamins and Cofactor Biosynthesis in an organism or community that the file does not name
Subsystem of JX_bin_39_pep (JianfengLiu1/Biohydrogen_GEMs_iMeta), a genome-scale metabolic model of an organism or community that the file does not name. It holds 4 reactions and 1 gene.
The model file names no subsystems; reactions are grouped by the subsystem or pathway that their identifiers have in BiGG, VMH, KEGG or MetaCyc, so a group may be only a fragment of its pathway.

1. 5-hydroxybenzimidazole synthase
   5-amino-1-(5-phospho-D-ribosyl)imidazole -> 5-hydroxybenzimidazole + Formate + Ammonium + Phosphate  (cytosol)
   MetaNetX MNXR95077

2. 5-hydroxybenzimidazole methyltransferase
   5-hydroxybenzimidazole + 2 S-Adenosyl-L-methionine + NADPH -> 2 S-Adenosyl-L-homocysteine + 5,6-Dimethylbenzimidazole + H2O + H+ + NADP+  (cytosol)
   MetaNetX MNXR95075

3. Hydroxymethylpyrimidine kinase (UTP)
   4-Amino-5-hydroxymethyl-2-methylpyrimidine + UTP -> 4-Amino-2-methyl-5-phosphomethylpyrimidine + H+ + UDP  (cytosol)
   MetaNetX MNXR143166

4. Phosphopantothenate-cysteine ligase, EC 6.3.2.5
   D-4'-Phosphopantothenate + CTP + L-Cysteine -> N-((R)-4-Phosphopantothenoyl)-L-cysteine + CDP + H+ + Phosphate  (cytosol)
   Genes: JX_bin_39_GM000726
   MetaNetX MNXR103118